Alcanivorax-pacificus (paromita98/RECONSTRUCTION-OF-GENOME-SCALE-METABOLIC-MODEL): 10-trans-heptadecenoyl-CoA degradation (reductase-dependent, yeast)
Organism: Isoalcanivorax pacificus
29 reactions and 3 genes.

1. Succinyl-CoA:acetyl-CoA C-acyltransferase (rxn00598_c0), EC 2.3.1.16
   CoA + 3-Oxoadipyl-CoA => Acetyl-CoA + Succinyl-CoA  (cytosol)

2. acetyl-CoA:propanoyl-CoA 2-C-acetyltransferase (rxn00676_c0), EC 2.3.1.16
   Acetyl-CoA + Propionyl-CoA <=> CoA + 2-Methylacetoacetyl-CoA  (cytosol)

3. butanoyl-CoA:acetyl-CoA C-butanoyltransferase (rxn00874_c0), EC 2.3.1.16
   Acetyl-CoA + Butyryl-CoA <=> CoA + 3-Oxohexanoyl-CoA  (cytosol)

4. Octanoyl-CoA:acetyl-CoA C-acyltransferase (rxn02680_c0), EC 2.3.1.16
   Acetyl-CoA + Octanoyl-CoA <=> CoA + 3-Oxodecanoyl-CoA  (cytosol)

5. myristoyl-CoA:acetylCoA C-myristoyltransferase (rxn02804_c0), EC 2.3.1.16
   Acetyl-CoA + Myristoyl-CoA <=> CoA + 3-Oxopalmitoyl-CoA  (cytosol)

6. Decanoyl-CoA:acetyl-CoA C-acyltransferase (rxn03243_c0), EC 2.3.1.16
   Acetyl-CoA + Decanoyl-CoA <=> CoA + 3-Oxododecanoyl-CoA  (cytosol)

7. Hexanoyl-CoA:acetyl-CoA C-acyltransferase (rxn03248_c0), EC 2.3.1.16
   Acetyl-CoA + Hexanoyl-CoA <=> CoA + 3-Oxooctanoyl-CoA  (cytosol)

8. rxn03796 (rxn03796_c0), EC 2.3.1.16
   CoA + Benzoyl acetyl-CoA <=> H+ + Acetyl-CoA + Benzoyl-CoA  (cytosol)

9. Acyl-CoA:acetyl-CoA C-acyltransferase (rxn05831_c0), EC 2.3.1.16
   Acetyl-CoA + Acyl-CoA <=> CoA + 3-Oxoacyl-CoA  (cytosol)

10. Lauroyl-CoA:acetyl-CoA C-acyltransferase (rxn06510_c0), EC 2.3.1.16
   Acetyl-CoA + Lauroyl-CoA <=> CoA + 3-Oxotetradecanoyl-CoA  (cytosol)

11. rxn07681 (rxn07681_c0), EC 2.3.1.16
   Acetyl-CoA + OPC6-CoA <=> CoA + 3-Oxo-OPC8-CoA  (cytosol)

12. rxn07685 (rxn07685_c0), EC 2.3.1.16
   Acetyl-CoA + OPC4-CoA <=> CoA + 3-Oxo-OPC6-CoA  (cytosol)

13. rxn07689 (rxn07689_c0), EC 2.3.1.16
   Acetyl-CoA + (+)-7-Isojasmonic acid CoA <=> CoA + 3-Oxo-OPC4-CoA  (cytosol)

14. rxn07727 (rxn07727_c0), EC 2.3.1.16
   Acetyl-CoA + (4Z,7Z,10Z,13Z,16Z,19Z)-Docosahexaenoyl-CoA <=> CoA + (6Z,9Z,12Z,15Z,18Z,21Z)-3-Oxotetracosahexa-6,9,12,15,18,21-enoyl-CoA  (cytosol)

15. rxn07743 (rxn07743_c0), EC 2.3.1.16
   Acetyl-CoA + (4Z,7Z,10Z,13Z,16Z)-Docosapentaenoyl-CoA <=> CoA + (6Z,9Z,12Z,15Z,18Z)-3-Oxotetracosapenta-6,9,12,15,18-enoyl-CoA  (cytosol)

16. 7-methyl-3-oxo-6-octenoyl-CoA:acetyl-CoA C-acyltransferase (rxn07880_c0), EC 2.3.1.16
   CoA + 7-Methyl-3-oxo-6-octenoyl-CoA <=> Acetyl-CoA + 5-Methylhex-4-enoyl-CoA  (cytosol)

17. 3-methylcrotonyl-CoA:acetyl-CoA C-acyltransferase (rxn07884_c0), EC 2.3.1.16
   CoA + 5-Methyl-3-oxo-4-hexenoyl-CoA <=> H+ + Acetyl-CoA + Dimethylacryloyl-CoA  (cytosol)

18. 3-cis-Dodecenoyl-CoA delta3-cis-delta2-trans-isomerase (rxn02869_c0), EC 5.3.3.8
   (3Z)-Dodecenoyl-CoA <=> H+ + (2E)-Dodecenoyl-CoA  (cytosol)
   Genes: NZ_CP004387_1_2463094_2461097 or NZ_CP004387_1_2848754_2850901

19. cis,cis-3,6-Dodecadienoyl-CoA delta3-cis-delta2-trans-isomerase (rxn03254_c0), EC 5.3.3.8
   cis,cis-3,6-Dodecadienoyl-CoA <=> trans,cis-Lauro-2,6-dienoyl-CoA  (cytosol)
   Genes: NZ_CP004387_1_2463094_2461097 or NZ_CP004387_1_2848754_2850901

20. acetyl-CoA C-acyltransferase, putative / 3-ketoacyl-CoA thiolase, putative (rxn03288_c0), EC 2.3.1.16
   CoA + 3alpha,7alpha-Dihydroxy-5beta-24-oxocholestanoyl-CoA => Propionyl-CoA + Chenodeoxyglycocholoyl-CoA  (cytosol)

21. hexadecenoyl-coa cis-trans isomerization (rxn08706_c0), EC 5.3.3.8
   Hexadecenoyl-CoA => H+ + (2E)-Hexadecenoyl-CoA  (cytosol)
   Genes: NZ_CP004387_1_2463094_2461097 or NZ_CP004387_1_2848754_2850901

22. 3-ketoacyl-CoA thiolase (rxn08767_c0), EC 2.3.1.16
   CoA + 3-Oxostearoyl-CoA => H+ + Acetyl-CoA + Palmitoyl-CoA  (cytosol)

23. acyl-CoA oxidase (hexadecanoyl-CoA), peroxisomal (rxn09476_c0), EC 1.3.3.6
   O2 + Palmitoyl-CoA => H2O2 + (2E)-Hexadecenoyl-CoA  (cytosol)
   Genes: NZ_CP004387_1_1620354_1621511

24. Octadecenoyl-coa cis-trans isomerization (rxn09038_c0), EC 5.3.3.8
   Octadecenoyl-CoA => (2E)-Octadecenoyl-CoA  (cytosol)
   Genes: NZ_CP004387_1_2463094_2461097 or NZ_CP004387_1_2848754_2850901

25. tetradecenoyl-coa cis-trans isomerization (rxn09288_c0), EC 5.3.3.8
   Tetradecenoyl-CoA => H+ + (2E)-Tetradecenoyl-CoA  (cytosol)
   Genes: NZ_CP004387_1_2463094_2461097 or NZ_CP004387_1_2848754_2850901

26. acyl-CoA oxidase (octadecanoyl-CoA), peroxisomal (rxn09475_c0), EC 1.3.3.6
   H+ + O2 + strcoa => H2O2 + (2E)-Octadecenoyl-CoA  (cytosol)
   Genes: NZ_CP004387_1_1620354_1621511

27. acyl-CoA oxidase (rxn09477_c0), EC 1.3.3.6
   O2 + Myristoyl-CoA => H2O2 + (2E)-Tetradecenoyl-CoA  (cytosol)
   Genes: NZ_CP004387_1_1620354_1621511

28. acyl-CoA oxidase (dodecanoyl-CoA), peroxisomal (rxn09478_c0), EC 1.3.3.6
   O2 + Lauroyl-CoA => H2O2 + (2E)-Dodecenoyl-CoA  (cytosol)
   Genes: NZ_CP004387_1_1620354_1621511

29. acyl-CoA oxidase (decanoyl-CoA), peroxisomal (rxn09479_c0), EC 1.3.3.6
   O2 + Decanoyl-CoA => H2O2 + (2E)-Decenoyl-CoA  (cytosol)
   Genes: NZ_CP004387_1_1620354_1621511